AGORA2 Escherichia coli 96 0427: Aminobenzoate degradation
Organism: Escherichia coli 96 0427
4 reactions and 7 genes.

- 4-hydroxybenzoate + H+ <=> CO2 + Phenol in the cytosol. 4 hydroxybenzoate carboxy lyase phenol forming, encoded by BB96_RS01155. MetaNetX MNXR7063.
- 4-nitrophenyl phosphate(2-) + H2O => H+ + phosphate + 4-Hydroxynitrobenzene, p-Nitrophenol in the cytosol. 4-Nitrophenyl phosphate phosphohydrolase (EC 3.1.3.1, 3.1.3.2, 3.1.3.41), encoded by (WP_001301493.1 or BB96_RS22265) or (WP_000985542.1 or WP_000114286.1). MetaNetX MNXR6332.
- anthranilate + ATP <=> N-Adenylylanthranilate + Diphosphate in the cytosol. ATP:anthranilate N-adenylyltransferase, encoded by BB96_RS23505.
- Benzamide + H2O => benzoate + Ammonium in the cytosol. Acylamide aminohydrolase (EC 3.5.1.4), encoded by BB96_RS23090. MetaNetX MNXR93869.

Genes: BB96_RS01155, WP_001301493.1, BB96_RS22265, WP_000985542.1, WP_000114286.1, BB96_RS23505, BB96_RS23090